Organism: Saccharomyces cerevisiae
Category: Metabolic

## Description
The biosynthesis of cardiolipin (CL) begins in the endoplasmic reticulum. Glycerone phosphate interacts with an NADPH resulting in the release of NADP and glycerol 3-phosphate. Glycerol 3-phosphate reacts with glycerol-3-phosphate O-acyltransferase resulting in the release of 1-acyl-sn-glycerol 3-phosphate (lysophosphatidic acid or LysoPA). The resulting compound reacts with an acyl-CoA via lysophosphatidate acyltransferase, resulting in the release of a phosphatidic acid (PA or 1,2-diacyl-sn-glycerol 3-phosphate). Phosphatidic acid is transported to the mitochondrial outer membrane. Once in, it gets transported into the mitochondrial inner membrane. The phosphatidic acid reacts with cytidine triphosphate through a phosphatidate cytidyltransferase resulting in the release of a CDP-diacylglycerol (CDP-DG). The resulting compound reacts with a glycerol 3-phosphate through a CDP-diacylglycerol-glycerol-3-phosphate 3-phosphatidyltransferase resulting in the release of cytidine monophosphate and phosphatidylglycerophosphate (PGP). PGP reacts with phosphatidylglycerophosphatase GEP4 resulting in the release of phosphatidylglycerol (PG). PG reacts with a CDP-DG through a cardiolipin synthase resulting in the release of CL and cytidine monophosphate. Cardiolipin remodelling begins with the removal of an acyl chain to form 1-monolysocardiolipin (1-MLCL) via the lipase Cld1p. This is followed by the enzyme Taz1p transferring an acyl chain from a phospholipid (e.g. phosphatidylcholine) to reform cardiolipin.

## Reactions and transport
1. Hydrogen Ion + Glycerone phosphate + NADPH => NADP + Glycerol 3-phosphate
2. (2E)-Hexadecenoyl-CoA + Glycerol 3-phosphate => Coenzyme A + 1-palmitoylglycerol 3-phosphate; enzyme: Glycerol-3-phosphate O-acyltransferase (GPT2, SCT1)
3. Palmityl-CoA + 1-palmitoylglycerol 3-phosphate => Coenzyme A + PA(14:1(9Z)/18:1(11Z)); enzyme: oleoyl-CoA: lysophosphatidate acyltransferase (LOA1, ALE1, TGL4, SLC1, TGL5)
4. Transport: PA(14:1(9Z)/18:1(11Z)) [Endoplasmic Reticulum] => PA(14:1(9Z)/18:1(11Z)) [Mitochondrial Outer Membrane]; transporter: ERMES COMPLEX (MMM1, MDM12, MDM10, MDM34)
5. Transport: PA(14:1(9Z)/18:1(11Z)) [Mitochondrial Outer Membrane] => PA(14:1(9Z)/18:1(11Z)) [Inner Membrane]; transporter: Ups1/Mdm35p heterodimer (UPS1, MDM35)
6. Cytidine triphosphate + PA(14:1(9Z)/18:1(11Z)) + Hydrogen Ion => CDP-DG(14:1(9Z)/18:1(11Z)) + Pyrophosphate; enzyme: Phosphatidate cytidylyltransferase (CDS1, TAM41); EC 2.7.7.41
7. CDP-DG(14:1(9Z)/18:1(11Z)) + Glycerol 3-phosphate => Cytidine monophosphate + PGP(14:1(9Z)/18:1(11Z)) + Hydrogen Ion; enzyme: CDP-diacylglycerol--glycerol-3-phosphate 3-phosphatidyltransferase (PGS1); EC 2.7.8.5
8. PGP(14:1(9Z)/18:1(11Z)) + Water => PG(14:1(9Z)/18:1(11Z)) + Phosphate; enzyme: Phosphatidylglycerophosphatase GEP4, mitochondrial (GEP4); EC 3.1.3.27
9. PG(14:1(9Z)/18:1(11Z)) + CDP-DG(18:1(11Z)/18:1(9Z)) => Cytidine monophosphate + Hydrogen Ion + CL(14:1(9Z)/18:1(11Z)/18:1(11Z)/18:1(9Z)); enzyme: Cardiolipin synthase (CMP-forming) (CRD1); EC 2.7.8.41
10. CL(14:1(9Z)/18:1(11Z)/18:1(11Z)/18:1(9Z)) => CL(14:1(9Z)/18:1(11Z)/18:1(11Z)/18:1(9Z)) (the change is not specified)
11. CL(14:1(9Z)/18:1(11Z)/18:1(11Z)/18:1(9Z)) => 1-MLCL(0:0/16:0/16:0/16:0); enzyme: lipase Cldp1 (CENPK1137D_3078)
12. 1-MLCL(0:0/16:0/16:0/16:0) => 2-MLCL(16:0/16:0/16:0/0:0)
13. 2-MLCL(16:0/16:0/16:0/0:0) => 2-MLCL(16:0/16:0/16:0/0:0) (the change is not specified)
14. 2-MLCL(16:0/16:0/16:0/0:0) => CL(14:1(9Z)/18:1(11Z)/18:1(11Z)/18:1(9Z)); enzyme: transacylase Taz1p (CENPK1137D_1833)

## Proteins
Glycerol-3-phosphate O-acyltransferase 2 (GPT2, P36148); Glycerol-3-phosphate O-acyltransferase 1 (SCT1, P32784); acyl-CoA:lyso-phospholipid acyltransferase (ALE1, Q08548); Probable 1-acyl-sn-glycerol-3-phosphate acyltransferase (SLC1, P33333); Lipase 4 (TGL4, P36165); Lysophosphatidic acid:oleoyl-CoA acyltransferase 1 (LOA1, Q06508); Lipase 5 (TGL5, Q12043); CDP-diacylglycerol--glycerol-3-phosphate 3-phosphatidyltransferase (PGS1, P25578); Phosphatidate cytidylyltransferase, mitochondrial (TAM41, P53230); Phosphatidylglycerophosphatase GEP4, mitochondrial (GEP4, P38812); Protein UPS1, mitochondrial (UPS1, Q05776); Mitochondrial distribution and morphology protein 34 (MDM34, P53083); Phosphatidate cytidylyltransferase (CDS1, P38221); Mitochondrial distribution and morphology protein 35 (MDM35, O60200); Maintenance of mitochondrial morphology protein 1 (MMM1, P41800); Mitochondrial distribution and morphology protein 10 (MDM10, P18409); Mitochondrial distribution and morphology protein 12 (MDM12, Q92328); Cardiolipin synthase (CMP-forming) (CRD1, Q07560); lipase Cldp1 (CENPK1137D_3078, N1P9W4); transacylase Taz1p (CENPK1137D_1833, N1NWI7)

## Metabolites
(2E)-Hexadecenoyl-CoA; 1-MLCL(0:0/16:0/16:0/16:0); 1-palmitoylglycerol 3-phosphate; 2-MLCL(16:0/16:0/16:0/0:0); CDP-DG(14:1(9Z)/18:1(11Z)); CDP-DG(18:1(11Z)/18:1(9Z)); CL(14:1(9Z)/18:1(11Z)/18:1(11Z)/18:1(9Z)); Coenzyme A; Cytidine monophosphate; Cytidine triphosphate; Glycerol 3-phosphate; Glycerone phosphate; Hydrogen Ion; NADP; NADPH; PA(14:1(9Z)/18:1(11Z)); PG(14:1(9Z)/18:1(11Z)); PGP(14:1(9Z)/18:1(11Z)); Palmityl-CoA; Phosphate; Pyrophosphate; Water

Pathway: Cardiolipin Biosynthesis CL(14:1(9Z)/18:1(11Z)/18:1(11Z)/18:1(9Z)) (SMP0010448, PW011306)